One subsystem of 410072.0 (lanl/friendlyNets), a genome-scale metabolic model of Allocoprococcus comes: 3 reactions and 3 genes.
The model file names no subsystems; reactions are grouped by the subsystem or pathway that their identifiers have in BiGG, VMH, KEGG or MetaCyc, so a group may be only a fragment of its pathway.

1. UDP-N-acetylmuramate:L-alanine ligase (ADP-forming), EC 6.3.2.8
   UDP-MurNAc + ATP + L-Alanine -> UDP-N-acetylmuramoyl-L-alanine + ADP + Phosphate + H+  (cytosol)
   Genes: QRT48451.1

2. UDP-N-acetylmuramoyl-L-alanine:D-glutamate ligase(ADP-forming), EC 6.3.2.9
   ATP + D-Glutamate + UDP-N-acetylmuramoyl-L-alanine -> ADP + Phosphate + H+ + UDP-N-acetylmuramoyl-L-alanyl-D-glutamate  (cytosol)
   Genes: QRT49429.1

3. glutamate racemase, EC 5.1.1.3
   L-Glutamate <-> D-Glutamate  (cytosol)
   Genes: QRT50353.1

Subsystem: D-Glutamine and D-glutamate metabolism